A KEGG organism pathway
Organism: Escherichia coli O104:H4 2009EL-2050 (EAEC) (Prokaryotes > Bacteria > Enterobacteria > Escherichia)
The steps and any description are KEGG's general ones. This genome's genes are matched to them by orthology.

Reactions:
- L-Tyrosine => L-Tyrosyl-tRNA(Tyr). ATP + L-Tyrosine + tRNA(Tyr) <=> AMP + Diphosphate + L-Tyrosyl-tRNA(Tyr) (R02918, EC 6.1.1.1). Catalysed by tyrosyl-tRNA synthetase: O3M_12010.
- L-Alanine => L-Alanyl-tRNA. ATP + L-Alanine + tRNA(Ala) <=> AMP + Diphosphate + L-Alanyl-tRNA (R03038, EC 6.1.1.7). Catalysed by alanyl-tRNA synthetase: alaS (O3M_06140).
- L-Arginine => L-Arginyl-tRNA(Arg). ATP + L-Arginine + tRNA(Arg) <=> AMP + Diphosphate + L-Arginyl-tRNA(Arg) (R03646, EC 6.1.1.19). Catalysed by arginyl-tRNA synthetase: argS (O3M_10185).
- L-Asparagine => L-Asparaginyl-tRNA(Asn). ATP + L-Asparagine + tRNA(Asn) <=> AMP + Diphosphate + L-Asparaginyl-tRNA(Asn) (R03648, EC 6.1.1.22). Catalysed by asparaginyl-tRNA synthetase: asnC (O3M_16665).
- L-Cysteine => L-Cysteinyl-tRNA(Cys). ATP + L-Cysteine + tRNA(Cys) <=> AMP + Diphosphate + L-Cysteinyl-tRNA(Cys) (R03650, EC 6.1.1.16). Catalysed by cysteinyl-tRNA synthetase: cysS (O3M_18845).
- L-Glutamine => Glutaminyl-tRNA. ATP + L-Glutamine + tRNA(Gln) <=> AMP + Diphosphate + Glutaminyl-tRNA (R03652, EC 6.1.1.18). Catalysed by glutaminyl-tRNA synthetase: O3M_18220.
- Glycine => Glycyl-tRNA(Gly). ATP + Glycine + tRNA(Gly) <=> AMP + Diphosphate + Glycyl-tRNA(Gly) (R03654, EC 6.1.1.14). Catalysed by glycyl-tRNA synthetase alpha chain: glyQ (O3M_01095); glycyl-tRNA synthetase beta chain: glyS (O3M_01100).
- L-Histidine => L-Histidyl-tRNA(His). ATP + L-Histidine + tRNA(His) <=> AMP + Diphosphate + L-Histidyl-tRNA(His) (R03655, EC 6.1.1.21). Catalysed by histidyl-tRNA synthetase: hisS (O3M_06890).
- L-Isoleucine => L-Isoleucyl-tRNA(Ile). ATP + L-Isoleucine + tRNA(Ile) <=> AMP + Diphosphate + L-Isoleucyl-tRNA(Ile) (R03656, EC 6.1.1.5). Catalysed by isoleucyl-tRNA synthetase: ileS (O3M_21320).
- L-Leucine => L-Leucyl-tRNA. ATP + L-Leucine + tRNA(Leu) <=> AMP + Diphosphate + L-Leucyl-tRNA (R03657, EC 6.1.1.4). Catalysed by leucyl-tRNA synthetase: leuS (O3M_18360).
- L-Lysine => L-Lysyl-tRNA. ATP + L-Lysine + tRNA(Lys) <=> AMP + Diphosphate + L-Lysyl-tRNA (R03658, EC 6.1.1.6). Catalysed by lysyl-tRNA synthetase, class II: lysS (O3M_05060), O3M_23145.
- L-Methionine => L-Methionyl-tRNA. ATP + L-Methionine + tRNA(Met) <=> AMP + Diphosphate + L-Methionyl-tRNA (R03659, EC 6.1.1.10). Catalysed by methionyl-tRNA synthetase: metG (O3M_08825), metG (O3M_25674).
- L-Methionyl-tRNA + 10-Formyltetrahydrofolate <=> Tetrahydrofolate + N-Formylmethionyl-tRNA (R03940, EC 2.1.2.9). Catalysed by methionyl-tRNA formyltransferase: fmt (O3M_02610).
- L-Phenylalanine => L-Phenylalanyl-tRNA(Phe). ATP + L-Phenylalanine + tRNA(Phe) <=> AMP + Diphosphate + L-Phenylalanyl-tRNA(Phe) (R03660, EC 6.1.1.20). Catalysed by phenylalanyl-tRNA synthetase alpha chain: pheS (O3M_11380); phenylalanyl-tRNA synthetase beta chain: pheT (O3M_11385).
- L-Proline => L-Prolyl-tRNA(Pro). ATP + L-Proline + tRNA(Pro) <=> AMP + Diphosphate + L-Prolyl-tRNA(Pro) (R03661, EC 6.1.1.15). Catalysed by prolyl-tRNA synthetase: O3M_20485.
- L-Serine => L-Seryl-tRNA(Ser). ATP + L-Serine + tRNA(Ser) <=> AMP + Diphosphate + L-Seryl-tRNA(Ser) (R03662, EC 6.1.1.11). Catalysed by seryl-tRNA synthetase: O3M_16860.
- L-Threonine => L-Threonyl-tRNA(Thr). ATP + L-Threonine + tRNA(Thr) <=> AMP + Diphosphate + L-Threonyl-tRNA(Thr) (R03663, EC 6.1.1.3). Catalysed by threonyl-tRNA synthetase: thrS (O3M_11360).
- L-Tryptophan => L-Tryptophanyl-tRNA(Trp). ATP + L-Tryptophan + tRNA(Trp) <=> AMP + Diphosphate + L-Tryptophanyl-tRNA(Trp) (R03664, EC 6.1.1.2). Catalysed by tryptophanyl-tRNA synthetase: O3M_02195.
- L-Valine => L-Valyl-tRNA(Val). ATP + L-Valine + tRNA(Val) <=> AMP + Diphosphate + L-Valyl-tRNA(Val) (R03665, EC 6.1.1.9). Catalysed by valyl-tRNA synthetase: valS (O3M_22245).
- L-Aspartate => L-Aspartyl-tRNA(Asp). tRNA(Asp) + L-Aspartate + ATP <=> L-Aspartyl-tRNA(Asp) + Diphosphate + AMP (R05577, EC 6.1.1.12). Catalysed by aspartyl-tRNA synthetase: aspS (O3M_10575).
- L-Glutamate => L-Glutamyl-tRNA(Glu). tRNA(Glu) + L-Glutamate + ATP <=> L-Glutamyl-tRNA(Glu) + Diphosphate + AMP (R05578, EC 6.1.1.17). Catalysed by glutamyl-tRNA synthetase: gltX (O3M_07440).
- L-Serine => L-Seryl-tRNA(Sec). ATP + L-Serine + tRNA(Sec) <=> AMP + Diphosphate + L-Seryl-tRNA(Sec) (R08218, EC 6.1.1.11). Catalysed by seryl-tRNA synthetase: O3M_16860.
- L-Seryl-tRNA(Sec) => L-Selenocysteinyl-tRNA(Sec). L-Seryl-tRNA(Sec) + Selenophosphoric acid <=> L-Selenocysteinyl-tRNA(Sec) + Orthophosphate (R08219, EC 2.9.1.1). Catalysed by L-seryl-tRNA(Ser) seleniumtransferase: O3M_00920.

Other genes on the map:
- O3M_t25268: tRNA-Ala [K14218]
- O3M_t25306: tRNA-Ala [K14218]
- O3M_t25308: tRNA-Ala [K14218]
- O3M_t25402: tRNA-Ala [K14218]
- O3M_t25434: tRNA-Ala [K14218]
- O3M_t25286: tRNA-Arg [K14219]
- O3M_t25288: tRNA-Arg [K14219]
- O3M_t25290: tRNA-Arg [K14219]
- O3M_t25292: tRNA-Arg [K14219]
- O3M_t25310: tRNA-Arg [K14219]
- O3M_t25332: tRNA-Arg [K14219]
- O3M_t25334: tRNA-Arg [K14219]
- O3M_t25340: tRNA-Arg [K14219]
- O3M_t25342: tRNA-Arg [K14219]
- O3M_t25354: tRNA-Arg [K14219]
- O3M_t25356: tRNA-Arg [K14219]
- O3M_t25392: tRNA-Arg [K14219]
- O3M_t25444: tRNA-Arg [K14219]
- O3M_t25314: tRNA-Asn [K14220]
- O3M_t25316: tRNA-Asn [K14220]
- O3M_t25318: tRNA-Asn [K14220]
- O3M_t25320: tRNA-Asn [K14220]
- O3M_t26137: tRNA-Asn [K14220]
- O3M_t25398: tRNA-Asp [K14221]
- O3M_t25400: tRNA-Asp [K14221]
- O3M_t25448: tRNA-Asp [K14221]
- O3M_t25326: tRNA-Cys [K14222]
- O3M_t25382: tRNA-Gln [K14223]
- O3M_t25384: tRNA-Gln [K14223]
- O3M_t25388: tRNA-Gln [K14223]
- O3M_t25390: tRNA-Gln [K14223]
- O3M_t25296: tRNA-Glu [K14224]
- O3M_t25422: tRNA-Glu [K14224]
- O3M_t25432: tRNA-Glu [K14224]
- O3M_t25450: tRNA-Glu [K14224]
- O3M_t25280: tRNA-Gly [K14225]
- O3M_t25324: tRNA-Gly [K14225]
- O3M_t25414: tRNA-Gly [K14225]
- O3M_t25416: tRNA-Gly [K14225]
- O3M_t25418: tRNA-Gly [K14225]
- O3M_t25426: tRNA-Gly [K14225]
- O3M_t25442: tRNA-His [K14226]
- O3M_t25266: tRNA-Ile [K14227]
- O3M_t25404: tRNA-Ile [K14227]
- O3M_t25436: tRNA-Ile [K14227]
- O3M_t25272: tRNA-Leu [K14228]
- O3M_t25328: tRNA-Leu [K14228]
- O3M_t25352: tRNA-OTHER [K14228]
- O3M_t25380: tRNA-Leu [K14228]
- O3M_t25406: tRNA-Leu [K14228]
- O3M_t25408: tRNA-Leu [K14228]
- O3M_t25410: tRNA-Leu [K14228]
- O3M_t25412: tRNA-Leu [K14228]
- O3M_t25440: tRNA-Leu [K14228]
- O3M_t25298: tRNA-Lys [K14229]
- O3M_t25364: tRNA-Lys [K14229]
- O3M_t25366: tRNA-Lys [K14229]
- O3M_t25368: tRNA-Lys [K14229]
- O3M_t25372: tRNA-Lys [K14229]
- O3M_t25376: tRNA-Lys [K14229]
- O3M_t25274: tRNA-Met [K14230]
- O3M_t25276: tRNA-Met [K14230]
- O3M_t25282: tRNA-Met [K14230]
- O3M_t25294: tRNA-Met [K14230]
- O3M_t25330: tRNA-Met [K14230]
- O3M_t25344: tRNA-Met [K14230]
- O3M_t25358: tRNA-Met [K14230]
- O3M_t25378: tRNA-Met [K14230]
- O3M_t25386: tRNA-Met [K14230]
- O3M_t25278: tRNA-Phe [K14231]
- O3M_t25420: tRNA-Phe [K14231]
- O3M_t25264: tRNA-Pro [K14232]
- O3M_t25312: tRNA-Pro [K14232]
- O3M_t25438: tRNA-Pro [K14232]
- O3M_t25284: tRNA-Ser [K14233]
- O3M_t25322: tRNA-Ser [K14233]
- O3M_t25350: tRNA-Ser [K14233]
- O3M_t25360: tRNA-Ser [K14233]
- O3M_t25362: tRNA-Ser [K14233]
- O3M_t25270: tRNA-Thr [K14234]
- O3M_t25396: tRNA-Thr [K14234]
- O3M_t25424: tRNA-Thr [K14234]
- O3M_t25430: tRNA-Thr [K14234]
- O3M_t26133: tRNA-Thr [K14234]
- O3M_t25446: tRNA-Trp [K14235]
- O3M_t25346: tRNA-Tyr [K14236]
- O3M_t25348: tRNA-Tyr [K14236]
- O3M_t25428: tRNA-Tyr [K14236]
- O3M_t26135: tRNA-Tyr [K14236]
- O3M_t25300: tRNA-Val [K14237]
- O3M_t25302: tRNA-Val [K14237]
- O3M_t25304: tRNA-Val [K14237]
- O3M_t25336: tRNA-Val [K14237]
- O3M_t25338: tRNA-Val [K14237]
- O3M_t25370: tRNA-Val [K14237]
- O3M_t25374: tRNA-Val [K14237]
- O3M_t25262: tRNA-Sec [K14238]

This pathway is Aminoacyl-tRNA biosynthesis - Escherichia coli O104:H4 2009EL-2050 (EAEC).
KEGG pathway esm00970
Class: Genetic Information Processing > Translation
